Vitamin B6 metabolism in Synechococcus sp. WH 7803
Subsystem of KBase model GCF_000063505.1, a genome-scale metabolic model of Synechococcus sp. WH 7803. It holds 7 reactions and 6 genes.
The model file names no subsystems; reactions are grouped by the subsystem or pathway that their identifiers have in BiGG, VMH, KEGG or MetaCyc, so a group may be only a fragment of its pathway.

1. pyridoxine 5'-phosphate synthase, EC 2.6.99.2
   1-deoxy-D-xylulose5-phosphate + 3-Amino-2-oxopropyl phosphate => 2 H2O + Phosphate + H+ + Pyridoxine phosphate  (cytosol)
   Genes: SYNWH7803_RS06735
   KEGG R05838

2. Pyridoxine 5-phosphate:oxygen oxidoreductase (deaminating), EC 1.4.3.5
   O2 + Pyridoxine phosphate => Pyridoxal phosphate + H2O2  (cytosol)
   Genes: SYNWH7803_RS04115
   KEGG R00278

3. D-erythrose 4-phosphate:NAD+ oxidoreductase, EC 1.2.1.72
   H2O + NAD + D-Erythrose4-phosphate => NADH + 2 H+ + 4-Phosphoerythronate  (cytosol)
   Genes: SYNWH7803_RS07205 and SYNWH7803_RS03975
   KEGG R01825

4. Pyridoxamine-5'-phosphate:oxygen oxidoreductase (deaminating), EC 1.4.3.5
   H2O + O2 + Pyridoxamine phosphate => NH3 + Pyridoxal phosphate + H2O2  (cytosol)
   Genes: SYNWH7803_RS04115
   KEGG R00277

5. NAD-dependent threonine 4-phosphate dehydrogenase, EC 1.1.1.262
   NAD + 4-(Phosphonooxy)-threonine <=> NADH + H+ + 2-Amino-3-oxo-4-phosphonooxybutyrate  (cytosol)
   Genes: SYNWH7803_RS00185
   KEGG R05681

6. O-Phospho-4-hydroxy-L-threonine phospho-lyase (adding water), EC 4.2.3.1
   H2O + 4-(Phosphonooxy)-threonine => Phosphate + 4-Hydroxy-L-threonine  (cytosol)
   Genes: SYNWH7803_RS12540
   KEGG R05086

7. Pyridoxal 5-phosphate synthase
   L-Glutamine + Glyceraldehyde3-phosphate + D-Ribulose5-phosphate => 3 H2O + Phosphate + Pyridoxal phosphate + L-Glutamate + H+  (cytosol)

Genes: SYNWH7803_RS06735, SYNWH7803_RS07205, SYNWH7803_RS03975, SYNWH7803_RS04115, SYNWH7803_RS00185, SYNWH7803_RS12540